Mada106 (Talon-Jost/SynCom): L-tryptophan degradation X (mammalian, via tryptamine)
Organism: an organism or community that the file does not name
42 reactions and 14 genes.

reaction | equation | compartment | EC | gene rule | PMID
rxn00196_c0: 2,5-dioxopentanoate:NADP+ 5-oxidoreductase | H2O + NADP + 2,5-Dioxopentanoate ⇌ 2 H+ + 2-Oxoglutarate + NADPH | cytosol | 1.2.1.26 | gnl_DSMZ_unitig_0_quiver_consensus_1021411_1022826 or gnl_DSMZ_unitig_0_quiver_consensus_1032980_1034398 or gnl_DSMZ_unitig_0_quiver_consensus_1567961_1566486 or gnl_DSMZ_unitig_0_quiver_consensus_2459018_2457528 or gnl_DSMZ_unitig_0_quiver_consensus_2879809_2881311 or gnl_DSMZ_unitig_0_quiver_consensus_3071914_3070475 or gnl_DSMZ_unitig_0_quiver_consensus_3193510_3192083 | -
rxn00506_c0: Acetaldehyde:NAD+ oxidoreductase | H2O + NAD + Acetaldehyde → 2 H+ + NADH + Acetate | cytosol | 1.2.1.5 | gnl_DSMZ_unitig_0_quiver_consensus_1021363_1022832 or gnl_DSMZ_unitig_0_quiver_consensus_1032980_1034398 or gnl_DSMZ_unitig_0_quiver_consensus_1567961_1566486 or gnl_DSMZ_unitig_0_quiver_consensus_2459042_2457567 or gnl_DSMZ_unitig_0_quiver_consensus_2879809_2881311 or gnl_DSMZ_unitig_0_quiver_consensus_3071914_3070475 | -
rxn00653_c0: 3-aminopropanal:NAD+ oxidoreductase | 2 H+ + NADH + beta-Alanine ⇌ H2O + NAD + 3-Aminopropanal | cytosol | 1.2.1.19, 1.5.1.35 | gnl_DSMZ_unitig_0_quiver_consensus_1021417_1022817 or gnl_DSMZ_unitig_0_quiver_consensus_1032980_1034398 or gnl_DSMZ_unitig_0_quiver_consensus_1567961_1566486 or gnl_DSMZ_unitig_0_quiver_consensus_2459042_2457567 or gnl_DSMZ_unitig_0_quiver_consensus_2879809_2881311 or gnl_DSMZ_unitig_0_quiver_consensus_3071914_3070475 | -
rxn01286_c0: D-Glyceraldehyde:NAD+ oxidoreductase | H2O + NAD + D-Glyceraldehyde → 2 H+ + NADH + Glycerate | cytosol | 1.2.1.3, 1.1.1.70 | gnl_DSMZ_unitig_0_quiver_consensus_1021411_1022826 or gnl_DSMZ_unitig_0_quiver_consensus_1032980_1034398 or gnl_DSMZ_unitig_0_quiver_consensus_1567961_1566486 or gnl_DSMZ_unitig_0_quiver_consensus_2879809_2881311 or gnl_DSMZ_unitig_0_quiver_consensus_3071914_3070475 | -
rxn01459_c0: 4-Aminobutyraldehyde:NAD+ oxidoreductase | H2O + NADP + 4-Aminobutanal → 2 H+ + NADPH + GABA | cytosol | 1.2.1.3, 1.1.1.70 | gnl_DSMZ_unitig_0_quiver_consensus_1021411_1022826 or gnl_DSMZ_unitig_0_quiver_consensus_1032980_1034398 or gnl_DSMZ_unitig_0_quiver_consensus_1567961_1566486 or gnl_DSMZ_unitig_0_quiver_consensus_2879809_2881311 or gnl_DSMZ_unitig_0_quiver_consensus_3071914_3070475 | -
rxn01564_c0: Tryptamine:oxygen oxidoreductase(deaminating)(flavin-containing) | H2O + O2 + Tryptamine → H2O2 + NH3 + Indoleacetaldehyde | cytosol | 1.4.3.4, 1.4.3.9 | gnl_DSMZ_unitig_0_quiver_consensus_1225161_1226444 | -
rxn01937_c0: Indole-3-acetaldehyde:NAD+ oxidoreductase | H2O + NAD + Indoleacetaldehyde ⇌ 2 H+ + NADH + Indoleacetate | cytosol | 1.2.1.3, 1.1.1.70 | gnl_DSMZ_unitig_0_quiver_consensus_1021411_1022826 or gnl_DSMZ_unitig_0_quiver_consensus_1032980_1034398 or gnl_DSMZ_unitig_0_quiver_consensus_1567961_1566486 or gnl_DSMZ_unitig_0_quiver_consensus_2879809_2881311 or gnl_DSMZ_unitig_0_quiver_consensus_3071914_3070475 | -
rxn01939_c0: indole-3-ethanol:NADP+ oxidoreductase | NADP + Tryptophol ⇌ H+ + NADPH + Indoleacetaldehyde | cytosol | 1.1.1.2 | gnl_DSMZ_unitig_0_quiver_consensus_3111262_3110267 | -
rxn01715_c0: Tyramine:oxygen oxidoreductase(deaminating)(flavin-containing) | H2O + O2 + Tyramine → H2O2 + NH3 + 4-Hydroxyphenylacetaldehyde | cytosol | 1.4.3.4, 1.4.3.9 | gnl_DSMZ_unitig_0_quiver_consensus_1225161_1226444 | -
rxn01833_c0: Aminoacetone:oxygen oxidoreductase(deaminating)(flavin-containing) | H2O + O2 + Aminoacetone → H2O2 + NH3 + 2-Oxopropanal | cytosol | 1.4.3.4, 1.4.3.9 | gnl_DSMZ_unitig_0_quiver_consensus_1225161_1226444 | -
rxn01836_c0: 4-[(1R)-2-Amino-1-hydroxyethyl]-1,2-benzenediol:oxygen oxidoreductase(deaminating)(flavin-containing) | H2O + O2 + Arterenol → H2O2 + NH3 + 3,4-Dihydroxymandelaldehyde | cytosol | 1.4.3.4, 1.4.3.9 | gnl_DSMZ_unitig_0_quiver_consensus_1225161_1226444 | -
rxn03335_c0: 3,4-Dihydroxymandelaldehyde:NAD+ oxidoreductase | H2O + NAD + 3,4-Dihydroxymandelaldehyde ⇌ 2 H+ + NADH + Dihydroxymandelic acid | cytosol | 1.2.1.5 | gnl_DSMZ_unitig_0_quiver_consensus_1021363_1022832 or gnl_DSMZ_unitig_0_quiver_consensus_1032980_1034398 or gnl_DSMZ_unitig_0_quiver_consensus_1567961_1566486 or gnl_DSMZ_unitig_0_quiver_consensus_2459042_2457567 or gnl_DSMZ_unitig_0_quiver_consensus_2879809_2881311 or gnl_DSMZ_unitig_0_quiver_consensus_3071914_3070475 | -
rxn01851_c0: 4-aminobutanal:NAD+ 1-oxidoreductase | H2O + NAD + 4-Aminobutanal → 2 H+ + NADH + GABA | cytosol | 1.2.1.19, 1.5.1.35 | gnl_DSMZ_unitig_0_quiver_consensus_1021417_1022817 or gnl_DSMZ_unitig_0_quiver_consensus_1032980_1034398 or gnl_DSMZ_unitig_0_quiver_consensus_1567961_1566486 or gnl_DSMZ_unitig_0_quiver_consensus_2879809_2881311 or gnl_DSMZ_unitig_0_quiver_consensus_3071914_3070475 | -
rxn01903_c0: Phenethylamine:oxygen oxidoreductase (deaminating) | H2O + O2 + Phenethylamine → H2O2 + NH3 + alpha-Tolualdehyde | cytosol | 1.4.3.4, 1.4.3.9 | gnl_DSMZ_unitig_0_quiver_consensus_1225161_1226444 | -
rxn02081_c0: 5-Hydroxytryptamine:oxygen oxidoreductase(deaminating)(flavin-containing) | H2O + O2 + Serotonin → H2O2 + NH3 + 5-Hydroxyindoleacetaldehyde | cytosol | 1.4.3.4, 1.4.3.9 | gnl_DSMZ_unitig_0_quiver_consensus_1225161_1226444 | -
rxn03354_c0: 5-Hydroxyindoleacetaldehyde:NAD+ oxidoreductase | H2O + NAD + 5-Hydroxyindoleacetaldehyde ⇌ 2 H+ + NADH + 5-Hydroxyindoleacetate | cytosol | 1.2.1.3, 1.1.1.70 | gnl_DSMZ_unitig_0_quiver_consensus_1021411_1022826 or gnl_DSMZ_unitig_0_quiver_consensus_1032980_1034398 or gnl_DSMZ_unitig_0_quiver_consensus_1567961_1566486 or gnl_DSMZ_unitig_0_quiver_consensus_2879809_2881311 or gnl_DSMZ_unitig_0_quiver_consensus_3071914_3070475 | -
rxn02087_c0: 4-[(1R)-1-Hydroxy-2-(methylamino)ethyl]-1,2-benzenediol:oxygen oxidoreductase(deaminating)(flavin-containing) | H2O + O2 + L-Adrenaline → H2O2 + Methanamine + 3,4-Dihydroxymandelaldehyde | cytosol | 1.4.3.4, 1.4.3.9 | gnl_DSMZ_unitig_0_quiver_consensus_1225161_1226444 | -
rxn02106_c0: 2-Propyn-1-al:NAD+ oxidoreductase | H2O + NAD + 2-Propyn-1-al ⇌ 2 H+ + NADH + Propynoate | cytosol | 1.2.1.3, 1.1.1.70 | gnl_DSMZ_unitig_0_quiver_consensus_1021411_1022826 or gnl_DSMZ_unitig_0_quiver_consensus_1032980_1034398 or gnl_DSMZ_unitig_0_quiver_consensus_1567961_1566486 or gnl_DSMZ_unitig_0_quiver_consensus_2879809_2881311 or gnl_DSMZ_unitig_0_quiver_consensus_3071914_3070475 | -
rxn02122_c0: D-Glucuronolactone:NAD+ oxidoreductase | 2 H2O + NAD + Glucurone → 3 H+ + NADH + D-Glucarate | cytosol | 1.2.1.3, 1.1.1.70 | gnl_DSMZ_unitig_0_quiver_consensus_1021411_1022826 or gnl_DSMZ_unitig_0_quiver_consensus_1032980_1034398 or gnl_DSMZ_unitig_0_quiver_consensus_1567961_1566486 or gnl_DSMZ_unitig_0_quiver_consensus_2879809_2881311 or gnl_DSMZ_unitig_0_quiver_consensus_3071914_3070475 | -
rxn02350_c0: 4-Trimethylammoniobutanal:NAD+ 1-oxidoreductase | H2O + NAD + 4-Trimethylammoniobutanal ⇌ 2 H+ + NADH + gamma-butyrobetaine | cytosol | 1.2.1.47 | gnl_DSMZ_unitig_0_quiver_consensus_1021411_1022826 or gnl_DSMZ_unitig_0_quiver_consensus_1032977_1034404 or gnl_DSMZ_unitig_0_quiver_consensus_1567967_1566525 or gnl_DSMZ_unitig_0_quiver_consensus_2459018_2457528 or gnl_DSMZ_unitig_0_quiver_consensus_2879809_2881311 or gnl_DSMZ_unitig_0_quiver_consensus_3071914_3070475 or gnl_DSMZ_unitig_0_quiver_consensus_3193510_3192083 | -
rxn02729_c0: (S)-Methylmalonate semialdehyde:NAD+ oxidoreductase | H2O + NAD + 3-Oxo-2-methylpropanoate ⇌ 2 H+ + NADH + Methylmalonate | cytosol | 1.2.1.3, 1.1.1.70 | gnl_DSMZ_unitig_0_quiver_consensus_1021411_1022826 or gnl_DSMZ_unitig_0_quiver_consensus_1032980_1034398 or gnl_DSMZ_unitig_0_quiver_consensus_1567961_1566486 or gnl_DSMZ_unitig_0_quiver_consensus_2879809_2881311 or gnl_DSMZ_unitig_0_quiver_consensus_3071914_3070475 | -
rxn02826_c0: N-Acetylputrescine:oxygen oxidoreductase(deaminating)(flavin-containing) | H2O + O2 + N-Acetylputrescine → H2O2 + NH3 + N4-Acetylaminobutanal | cytosol | 1.4.3.4, 1.4.3.9 | gnl_DSMZ_unitig_0_quiver_consensus_1225161_1226444 | -
rxn03423_c0: N4-Acetylaminobutanal:NAD+ oxidoreductase | H2O + NAD + N4-Acetylaminobutanal ⇌ 2 H+ + NADH + 4-Acetamidobutanoate | cytosol | 1.2.1.3, 1.1.1.70 | gnl_DSMZ_unitig_0_quiver_consensus_1021411_1022826 or gnl_DSMZ_unitig_0_quiver_consensus_1032980_1034398 or gnl_DSMZ_unitig_0_quiver_consensus_1567961_1566486 or gnl_DSMZ_unitig_0_quiver_consensus_2879809_2881311 or gnl_DSMZ_unitig_0_quiver_consensus_3071914_3070475 | -
rxn02853_c0: Imidazole acetaldehyde:NAD+ oxidoreductase | H2O + NAD + Imidazole acetaldehyde ⇌ 2 H+ + NADH + 4-Imidazoleacetate | cytosol | 1.2.1.3, 1.1.1.70 | gnl_DSMZ_unitig_0_quiver_consensus_1021411_1022826 or gnl_DSMZ_unitig_0_quiver_consensus_1032980_1034398 or gnl_DSMZ_unitig_0_quiver_consensus_1567961_1566486 or gnl_DSMZ_unitig_0_quiver_consensus_2879809_2881311 or gnl_DSMZ_unitig_0_quiver_consensus_3071914_3070475 | -
rxn02993_c0: 4-(2-Aminoethyl)-1,2-benzenediol:oxygen oxidoreductase(deaminating)(flavin-containing) | H2O + O2 + Dopamine → H2O2 + NH3 + Protocatechuatealdehyde | cytosol | 1.4.3.4, 1.4.3.9 | gnl_DSMZ_unitig_0_quiver_consensus_1225161_1226444 | -
rxn02364_c0: 3,4-Dihydroxyphenylacetaldehyde:NAD+ oxidoreductase | H2O + NAD + Protocatechuatealdehyde ⇌ 2 H+ + NADH + Homoprotocatechuate | cytosol | 1.2.1.29 | gnl_DSMZ_unitig_0_quiver_consensus_1021363_1022832 or gnl_DSMZ_unitig_0_quiver_consensus_1032980_1034398 or gnl_DSMZ_unitig_0_quiver_consensus_1567961_1566486 or gnl_DSMZ_unitig_0_quiver_consensus_2459042_2457567 or gnl_DSMZ_unitig_0_quiver_consensus_2879809_2881311 or gnl_DSMZ_unitig_0_quiver_consensus_3071914_3070475 | -
rxn03106_c0: 3alpha,7alpha-Dihydroxy-5beta-cholestan-26-al:NAD+ oxidoreductase | H2O + NAD + 3alpha,7alpha-Dihydroxy-5beta-cholestan-26-al ⇌ 2 H+ + NADH + 3alpha,7alpha-Dihydroxy-5beta-cholestanate | cytosol | 1.2.1.3, 1.1.1.70 | gnl_DSMZ_unitig_0_quiver_consensus_1021411_1022826 or gnl_DSMZ_unitig_0_quiver_consensus_1032980_1034398 or gnl_DSMZ_unitig_0_quiver_consensus_1567961_1566486 or gnl_DSMZ_unitig_0_quiver_consensus_2879809_2881311 or gnl_DSMZ_unitig_0_quiver_consensus_3071914_3070475 | -
rxn03195_c0: N-Methylhistamine:oxygen oxidoreductase (deaminating) (copper-containing) | H2O + O2 + 3-Methylhistamine → H2O2 + NH3 + Methylimidazoleacetaldehyde | cytosol | 1.4.3.4, 1.4.3.9 | gnl_DSMZ_unitig_0_quiver_consensus_1225161_1226444 | -
rxn03342_c0: 3-Methoxytyramine:oxygen oxidoreductase (deaminating) (copper-containing) | H2O + O2 + 3-Methoxytyramine → H2O2 + NH3 + 3-Methoxy-4-hydroxyphenylacetaldehyde | cytosol | 1.4.3.4, 1.4.3.9 | gnl_DSMZ_unitig_0_quiver_consensus_1225161_1226444 | -
rxn03345_c0: L-Normetanephrine:oxygen oxidoreductase (deaminating) (copper-containing) | H2O + O2 + L-Normetanephrine → H2O2 + NH3 + 3-Methoxy-4-hydroxyphenylglycolaldehyde | cytosol | 1.4.3.4, 1.4.3.9 | gnl_DSMZ_unitig_0_quiver_consensus_1225161_1226444 | -
rxn03343_c0: 3-Methoxy-4-hydroxyphenylglycolaldehyde:NAD+ oxidoreductase | H2O + NAD + 3-Methoxy-4-hydroxyphenylglycolaldehyde ⇌ 2 H+ + NADH + Vanillylmandelic acid | cytosol | 1.2.1.5 | gnl_DSMZ_unitig_0_quiver_consensus_1021363_1022832 or gnl_DSMZ_unitig_0_quiver_consensus_1032980_1034398 or gnl_DSMZ_unitig_0_quiver_consensus_1567961_1566486 or gnl_DSMZ_unitig_0_quiver_consensus_2459042_2457567 or gnl_DSMZ_unitig_0_quiver_consensus_2879809_2881311 or gnl_DSMZ_unitig_0_quiver_consensus_3071914_3070475 | -
rxn03346_c0: L-Metanephrine:oxygen oxidoreductase (deaminating) (flavin-containing) | H2O + O2 + L-Metanephrine → H2O2 + Methanamine + 3-Methoxy-4-hydroxyphenylglycolaldehyde | cytosol | 1.4.3.4, 1.4.3.9 | gnl_DSMZ_unitig_0_quiver_consensus_1225161_1226444 | -
rxn03358_c0: 3-Hydroxykynurenamine:oxygen oxidoreductase(deaminating)(flavin-containing) | O2 + 3-Hydroxykynurenamine → H2O2 + NH3 + Quinoline-4,8-diol | cytosol | 1.4.3.4, 1.4.3.9 | gnl_DSMZ_unitig_0_quiver_consensus_1225161_1226444 | -
rxn03359_c0: 5-Hydroxykynurenamine:oxygen oxidoreductase(deaminating)(flavin-containing) | O2 + 5-Hydroxykynurenamine → H2O2 + NH3 + Quinoline-4,6-diol | cytosol | 1.4.3.4, 1.4.3.9 | gnl_DSMZ_unitig_0_quiver_consensus_1225161_1226444 | -
rxn03598_c0: Chloroacetaldehyde:NAD+ oxidoreductase | H2O + NAD + 2-Chloroethanal ⇌ 2 H+ + NADH + Chloroacetic acid | cytosol | 1.2.1.3, 1.1.1.70 | gnl_DSMZ_unitig_0_quiver_consensus_1021411_1022826 or gnl_DSMZ_unitig_0_quiver_consensus_1032980_1034398 or gnl_DSMZ_unitig_0_quiver_consensus_1567961_1566486 or gnl_DSMZ_unitig_0_quiver_consensus_2879809_2881311 or gnl_DSMZ_unitig_0_quiver_consensus_3071914_3070475 | -
rxn04234_c0: Aldehyde:NAD+ oxidoreductase | H2O + NAD + Perillaldehyde ⇌ 2 H+ + NADH + Perillic acid | cytosol | 1.2.1.3, 1.1.1.70 | gnl_DSMZ_unitig_0_quiver_consensus_1021411_1022826 or gnl_DSMZ_unitig_0_quiver_consensus_1032980_1034398 or gnl_DSMZ_unitig_0_quiver_consensus_1567961_1566486 or gnl_DSMZ_unitig_0_quiver_consensus_2879809_2881311 or gnl_DSMZ_unitig_0_quiver_consensus_3071914_3070475 | -
rxn09975_c0: 1-octanal dehydrogenase (NAD+) | H2O + NAD + octanal ⇌ 2 H+ + NADH + octanoate | cytosol | 1.2.1.3, 1.1.1.70 | gnl_DSMZ_unitig_0_quiver_consensus_1021411_1022826 or gnl_DSMZ_unitig_0_quiver_consensus_1032980_1034398 or gnl_DSMZ_unitig_0_quiver_consensus_1567961_1566486 or gnl_DSMZ_unitig_0_quiver_consensus_2879809_2881311 or gnl_DSMZ_unitig_0_quiver_consensus_3071914_3070475 | -
rxn19124_c0: fatty aldehyde dehydrogenase | H2O + NAD + 1-Octanal ⇌ 2 H+ + NADH + octanoate | cytosol | 1.2.1.3, 1.1.1.70 | gnl_DSMZ_unitig_0_quiver_consensus_1021411_1022826 or gnl_DSMZ_unitig_0_quiver_consensus_1032980_1034398 or gnl_DSMZ_unitig_0_quiver_consensus_1567961_1566486 or gnl_DSMZ_unitig_0_quiver_consensus_2879809_2881311 or gnl_DSMZ_unitig_0_quiver_consensus_3071914_3070475 | -
rxn11875_c0: didemethylcitalopram:oxygen oxidoreductase(deaminating)(flavin-containing) | H2O + O2 + Didemethylcitalopram → H2O2 + NH3 + Citalopram aldehyde | cytosol | 1.4.3.4, 1.4.3.9 | gnl_DSMZ_unitig_0_quiver_consensus_1225161_1226444 | -
rxn12038_c0: Citalopram:oxygen oxidoreductase(deaminating)(flavin-containing) | H2O + O2 + Citalopram → H2O2 + Citalopram aldehyde + (CH3)2NH | cytosol | 1.4.3.4, 1.4.3.9 | gnl_DSMZ_unitig_0_quiver_consensus_1225161_1226444 | -
rxn12039_c0: Demethylcitalopram:oxygen oxidoreductase(deaminating)(flavin-containing) | H2O + O2 + Demethylcitalopram → H2O2 + Methanamine + Citalopram aldehyde | cytosol | 1.4.3.4, 1.4.3.9 | gnl_DSMZ_unitig_0_quiver_consensus_1225161_1226444 | -
rxn33160_c0: 3-Butyn-1-al:NAD+ oxidoreductase | H2O + NAD + 3-Butyn-1-al ⇌ 2 H+ + NADH + 3-Butynoate | cytosol | 1.2.1.3, 1.1.1.70 | gnl_DSMZ_unitig_0_quiver_consensus_1021411_1022826 or gnl_DSMZ_unitig_0_quiver_consensus_1032980_1034398 or gnl_DSMZ_unitig_0_quiver_consensus_1567961_1566486 or gnl_DSMZ_unitig_0_quiver_consensus_2879809_2881311 or gnl_DSMZ_unitig_0_quiver_consensus_3071914_3070475 | -